Pathway: Starch and sucrose metabolism - Salmonella enterica subsp. enterica serovar Typhimurium T000240
KEGG pathway sem00500
Organism: Salmonella enterica subsp. enterica serovar Typhimurium T000240 (Prokaryotes > Bacteria > Enterobacteria > Salmonella)
Projected from a reference pathway through KEGG orthologs, so not all of it need apply to this organism.
Class: Metabolism > Carbohydrate metabolism

Trehalose biosynthesis, D-glucose-1P => trehalose (module M00565, complete in this genome):
(1) D-Glucose 1-phosphate => ADP-glucose. ATP + D-Glucose 1-phosphate <=> Diphosphate + ADP-glucose (R00948, EC 2.7.7.27). Catalysed by glucose-1-phosphate adenylyltransferase: glgC (STMDT12_C35910).
(2) ADP-glucose => Amylose. ADP-glucose + Amylose <=> ADP + Amylose (R02421, EC 2.4.1.21). Catalysed by starch synthase: glgA (STMDT12_C35900).
(3) Amylose <=> Starch (R02110, EC 2.4.1.18). Catalysed by 1,4-alpha-glucan branching enzyme: STMDT12_C35930.
(4) Starch => Maltodextrin. Starch + n H2O <=> (n+1) Maltodextrin (R11261, EC 3.2.1.68). Catalysed by isoamylase: STMDT12_C15770.
(5) Maltodextrin <=> 1-alpha-D-[(1->4)-alpha-D-Glucosyl](n-1)-alpha-D-glucopyranoside (R01824, EC 5.4.99.15). Catalysed by (1->4)-alpha-D-glucan 1-alpha-D-glucosylmutase: STMDT12_C15780.
(6) 1-alpha-D-[(1->4)-alpha-D-Glucosyl](n-1)-alpha-D-glucopyranoside => alpha,alpha-Trehalose. 1-alpha-D-[(1->4)-alpha-D-Glucosyl](n-1)-alpha-D-glucopyranoside + H2O <=> alpha,alpha-Trehalose + Maltodextrin (R11256, EC 3.2.1.141). Catalysed by maltooligosyltrehalose trehalohydrolase: STMDT12_C15790.

Glycogen degradation, glycogen => glucose-6P (module M00855, complete in this genome):
(1) Starch => D-Glucose 1-phosphate. Starch + Orthophosphate <=> Amylose + D-Glucose 1-phosphate (R02111, EC 2.4.1.1). Catalysed by glycogen phosphorylase: STMDT12_C35690, STMDT12_C35890; 4-alpha-glucanotransferase: malQ (STMDT12_C35680); glycogen debranching enzyme: STMDT12_C35920.
(2) D-Glucose 1-phosphate <=> D-Glucose 6-phosphate (R08639, EC 5.4.2.2). Catalysed by phosphoglucomutase: STMDT12_C07540.

Further reactions:
- D-Glucose 1-phosphate => UDP-glucose. UTP + D-Glucose 1-phosphate <=> Diphosphate + UDP-glucose (R00289, EC 2.7.7.9). Catalysed by UTP--glucose-1-phosphate uridylyltransferase: STMDT12_C17740, STMDT12_C21200.
- D-Glucose 1-phosphate => CDP-glucose. CTP + D-Glucose 1-phosphate <=> Diphosphate + CDP-glucose (R00956, EC 2.7.7.33). Catalysed by glucose-1-phosphate cytidylyltransferase: STMDT12_C21140.
- D-Glucose => D-Glucose 6-phosphate. ATP + D-Glucose <=> ADP + D-Glucose 6-phosphate (R00299, EC 2.7.1.2). Catalysed by glucokinase: glk (STMDT12_C24260).
- alpha,alpha-Trehalose => D-Glucose. alpha,alpha-Trehalose + H2O <=> 2 D-Glucose (R00010, EC 3.2.1.28). Catalysed by alpha,alpha-trehalase: treA (STMDT12_C18170), treF (STMDT12_C36580).
- D-Glucose 6-phosphate <=> D-Fructose 6-phosphate (R00771, EC 5.3.1.9). Catalysed by glucose-6-phosphate isomerase: pgi (STMDT12_C43560); glucose-6-phosphate isomerase, archaeal: STMDT12_C28090.
- UDP-glucose + D-Glucose 6-phosphate => alpha,alpha'-Trehalose 6-phosphate. UDP-glucose + alpha-D-Glucose 6-phosphate <=> UDP + alpha,alpha'-Trehalose 6-phosphate (R02737, EC 2.4.1.15). Catalysed by trehalose 6-phosphate synthase: STMDT12_C19520.
- alpha,alpha'-Trehalose 6-phosphate => D-Glucose + D-Glucose 6-phosphate. H2O + alpha,alpha'-Trehalose 6-phosphate <=> D-Glucose + D-Glucose 6-phosphate (R00837, EC 3.2.1.93). Catalysed by trehalose-6-phosphate hydrolase: STMDT12_C45800.
- alpha,alpha'-Trehalose 6-phosphate => alpha,alpha-Trehalose. alpha,alpha'-Trehalose 6-phosphate + H2O <=> alpha,alpha-Trehalose + Orthophosphate (R02778, EC 3.1.3.12). Catalysed by trehalose 6-phosphate phosphatase: STMDT12_C19530.
- alpha,alpha-Trehalose => alpha,alpha'-Trehalose 6-phosphate. alpha,alpha-Trehalose + Protein N(pi)-phospho-L-histidine <=> alpha,alpha'-Trehalose 6-phosphate + Protein histidine (R02780, EC 2.7.1.201). Catalysed by sugar PTS system EIIA component: STMDT12_C24520; trehalose PTS system EIIBC or EIIBCA component: STMDT12_C45810.
- Cellobiose => D-Glucose. Cellobiose + H2O <=> 2 D-Glucose (R00306, EC 3.2.1.21). Catalysed by beta-glucosidase: STMDT12_C21880.
- Cellobiose => 6-Phospho-beta-D-glucosyl-(1,4)-D-glucose. Protein N(pi)-phospho-L-histidine + Cellobiose <=> Protein histidine + 6-Phospho-beta-D-glucosyl-(1,4)-D-glucose (R11172, EC 2.7.1.205). Catalysed by cellobiose PTS system EIIA component: STMDT12_C13310; cellobiose PTS system EIIB component: STMDT12_C13290; cellobiose PTS system EIIC component: STMDT12_C13300.
- 6-Phospho-beta-D-glucosyl-(1,4)-D-glucose => D-Glucose 6-phosphate + D-Glucose. 6-Phospho-beta-D-glucosyl-(1,4)-D-glucose + H2O <=> D-Glucose + D-Glucose 6-phosphate (R00839, EC 3.2.1.86). Catalysed by 6-phospho-beta-glucosidase: STMDT12_C13330; 6-phospho-beta-glucosidase: STMDT12_C31040, STMDT12_C38320.
- Cellodextrin => Cellobiose + D-Glucose. Cellodextrin + (n-2) H2O <=> (n-2) D-Glucose + Cellobiose (R02887, EC 3.2.1.21). Catalysed by beta-glucosidase: STMDT12_C21880.
- Starch <=> Dextrin + Maltose (R02112, EC 3.2.1.1). Catalysed by alpha-amylase: STMDT12_C19840, malS (STMDT12_C37210).
- Maltose => D-Glucose. Maltose + H2O <=> 2 D-Glucose (R00028, EC 3.2.1.20). Catalysed by alpha-glucosidase: STMDT12_C04650.
- Maltose => Maltose 6'-phosphate. Protein N(pi)-phospho-L-histidine + Maltose <=> Protein histidine + Maltose 6'-phosphate (R04111, EC 2.7.1.208). Catalysed by sugar PTS system EIIA component: STMDT12_C24520.
- Maltose => D-Glucose + Amylose. Amylose + n D-Glucose <=> n Maltose (R05196, EC 2.4.1.25). Catalysed by 4-alpha-glucanotransferase: malQ.
- Maltodextrin => Maltose. Maltodextrin + H2O <=> Maltose (R11262, EC 3.2.1.1). Catalysed by alpha-amylase: STMDT12_C19840, malS.
- Sucrose => D-Glucose + D-Fructose. Sucrose + H2O <=> D-Fructose + D-Glucose (R00801, EC 3.2.1.20). Catalysed by alpha-glucosidase: STMDT12_C04650.
- D-Fructose => D-Fructose 6-phosphate. ATP + D-Fructose <=> ADP + D-Fructose 6-phosphate (R00760, EC 2.7.1.4). Catalysed by fructokinase: STMDT12_C04550.
- Sucrose => Sucrose 6-phosphate. Sucrose + Protein N(pi)-phospho-L-histidine <=> Sucrose 6-phosphate + Protein histidine (R00811, EC 2.7.1.211). Catalysed by sucrose PTS system EIIBCA or EIIBC component: STMDT12_C25900.
- UDP-glucose => Cellulose. UDP-glucose + Cellulose <=> UDP + Cellulose (R02889, EC 2.4.1.12). Catalysed by cellulose synthase (UDP-forming): bcsA (STMDT12_C36740).
- beta-D-Glucoside => D-Glucose. beta-D-Glucoside + H2O <=> D-Glucose + ROH (R03527, EC 3.2.1.21). Catalysed by beta-glucosidase: STMDT12_C21880.

Compounds on the reference map, across all species:
UDP-glucose; D-Glucose; D-Fructose 6-phosphate; Sucrose; D-Glucose 6-phosphate; D-Fructose; D-Glucose 1-phosphate; Cellobiose; Maltose; Isomaltose; Starch; Dextran; GDP-glucose; ADP-glucose; CDP-glucose; beta-D-Glucose 1-phosphate; alpha,alpha'-Trehalose 6-phosphate; Amylose; Dextrin; Cellulose; beta-D-Glucoside; 1,3-beta-D-Glucan; Cyclomaltodextrin; alpha,alpha-Trehalose; alpha-D-Glucose 1,6-bisphosphate; Levanbiose; Cellodextrin; Maltodextrin; Sucrose 6'-phosphate; Maltose 6'-phosphate; (2,1-beta-D-Fructosyl)n; 6-Phospho-beta-D-glucosyl-(1,4)-D-glucose; 3-Ketosucrose; Levan; 1-alpha-D-[(1->4)-alpha-D-Glucosyl](n-1)-alpha-D-glucopyranoside; Sucrose 6-phosphate; alpha-Maltose 1-phosphate

Modules complete in this genome:
- Trehalose biosynthesis, D-glucose-1P => trehalose (M00565)
- Glycogen degradation, glycogen => glucose-6P (M00855)
- Glycogen biosynthesis, glucose-1P => glycogen/starch (M00854)

Related pathways:
- Glycolysis / Gluconeogenesis; Mycolic acid biosynthesis; Amino sugar and nucleotide sugar metabolism
